One subsystem of blankName (saracardoso/Metabolic_Models), a genome-scale metabolic model of Homo sapiens: 106 reactions and 109 genes.

reaction | equation | compartment | EC | gene rule | PMID
MAR03940 | O2 + phenylalanine + tetrahydrobiopterin -> dihydrobiopterin + H2O + tyrosine | cytosol | 1.14.16.1 | PAH | 3298976, 4074362 Closed in the default model.
MAR06728 | O2 + tetrahydrobiopterin + tyrosine -> dihydrobiopterin + H2O + L-dopa | cytosol | 1.14.16.2 | TH | - Closed in the default model.
MAR06730 | L-dopa + SAM -> 3-O-methyldopa + H+ + SAH | cytosol | 2.1.1.6 | COMT or LRRC51 or TOMT | 12075857
MAR06731 | H+ + L-dopa -> CO2 + dopamine | cytosol | 4.1.1.28 | DDC | - Closed in the default model.
MAR06734 | H2O + salsolinol <-> acetaldehyde + dopamine | cytosol | - | - | 8891913, 10556560, 8891913, 10556560, 8891913, 10556560
MAR06765 | 3-methoxytyramine + acetaldehyde -> H2O + N-methylsalsolinol | cytosol | - | - | 8891913, 10556560, 8891913, 8891913, 10556560, 10556560 Closed in the default model.
MAR06741 | ascorbate + dopamine + O2 -> dehydroascorbic acid + H2O + noradrenaline | cytosol | 1.14.17.1 | DBH | - Closed in the default model.
MAR06743 | noradrenaline + SAM -> adrenaline + H+ + SAH | cytosol | 2.1.1.28 | PNMT | -
MAR06745 | adrenaline + H2O + O2 -> 3,4-dihydroxymandelaldehyde + H2O2 + methylamine | cytosol | 1.4.3.4 | MAOB or MAOA | -
MAR06753 | 3,4-dihydroxymandelaldehyde + H2O + NAD+ -> 3,4-dihydroxymandelate + 2 H+ + NADH | cytosol | 1.2.1.5 | ALDH3B1 or ALDH3A1 or ALDH3B2 or ALDH1A3 | 10424772, 11958479, 3466164
MAR06755 | 3,4-dihydroxymandelate + SAM -> H+ + SAH + vanillylmandelate | cytosol | 2.1.1.6 | COMT or LRRC51 or TOMT | - Closed in the default model.
MAR06754 | 3,4-dihydroxymandelaldehyde + H2O + NADP+ -> 3,4-dihydroxymandelate + 2 H+ + NADPH | cytosol | 1.2.1.5 | ALDH3B1 or ALDH3A1 or ALDH3B2 or ALDH1A3 | 11790142, 12604221 Closed in the default model.
MAR06756 | 3,4-dihydroxymandelaldehyde + H+ + NADH <-> 3,4-dihydroxyphenylethyleneglycol + NAD+ | cytosol | 1.1.1.1 | ADHFE1 or ADH6 or ADH1A or ADH7 or ADH1B or ADH5 or ADH4 or ADH1C | -
MAR06746 | adrenaline + SAM -> H+ + L-metanephrine + SAH | cytosol | 2.1.1.6 | COMT or LRRC51 or TOMT | -
MAR06747 | H2O + L-metanephrine + O2 -> 3-methoxy-4-hydroxyphenylglycolaldehyde + H2O2 + methylamine | cytosol | 1.4.3.4 | MAOB or MAOA | - Closed in the default model.
MAR06748 | 3-methoxy-4-hydroxyphenylglycolaldehyde + H2O + NAD+ -> 2 H+ + NADH + vanillylmandelate | cytosol | 1.2.1.5 | ALDH3B1 or ALDH3A1 or ALDH3B2 or ALDH1A3 | 17379813, 18621017
MAR06749 | 3-methoxy-4-hydroxyphenylglycolaldehyde + H2O + NADP+ -> 2 H+ + NADPH + vanillylmandelate | cytosol | 1.2.1.5 | ALDH3B1 or ALDH3A1 or ALDH3B2 or ALDH1A3 | 17379813, 18621017 Closed in the default model.
MAR06750 | noradrenaline + SAM -> H+ + normetanephrine + SAH | cytosol | 2.1.1.6 | COMT or LRRC51 or TOMT | -
MAR06751 | H2O + normetanephrine + O2 -> 3-methoxy-4-hydroxyphenylglycolaldehyde + H+ + H2O2 + NH3 | cytosol | 1.4.3.4 | MAOB or MAOA | -
MAR06752 | H2O + noradrenaline + O2 -> 3,4-dihydroxymandelaldehyde + H+ + H2O2 + NH3 | cytosol | 1.4.3.4 | MAOB or MAOA | -
MAR06758 | dopamine + H2O + O2 -> 3,4-dihydroxyphenylacetaldehyde + H+ + H2O2 + NH3 | cytosol | 1.4.3.4, 1.4.3.6, 1.4.3.21, 1.4.3.22 | AOC1 or MAOB or AOC3 or AOC2 or MAOA | -
MAR06760 | 3,4-dihydroxyphenylacetaldehyde + H2O + NAD+ -> 3,4-dihydroxyphenylacetate + 2 H+ + NADH | cytosol | 1.2.1.5 | ALDH3B1 or ALDH3A1 or ALDH3B2 or ALDH1A3 | -
MAR06762 | 3,4-dihydroxyphenylacetate + SAM -> H+ + homovanillate + SAH | cytosol | 2.1.1.6 | COMT or LRRC51 or TOMT | -
MAR06761 | 3,4-dihydroxyphenylacetaldehyde + H2O + NADP+ -> 3,4-dihydroxyphenylacetate + 2 H+ + NADPH | cytosol | 1.2.1.5 | ALDH3B1 or ALDH3A1 or ALDH3B2 or ALDH1A3 | - Closed in the default model.
MAR06763 | dopamine + SAM -> 3-methoxytyramine + H+ + SAH | cytosol | 2.1.1.6 | COMT or LRRC51 or TOMT | -
MAR06764 | 3-methoxytyramine + H2O + O2 -> 3-methoxy-4-hydroxyphenylacetaldehyde + H+ + H2O2 + NH3 | cytosol | 1.4.3.4 | MAOB or MAOA | - Closed in the default model.
MAR06766 | 3-methoxy-4-hydroxyphenylacetaldehyde + H2O + NAD+ -> 2 H+ + homovanillate + NADH | cytosol | 1.2.1.5 | ALDH3B1 or ALDH3A1 or ALDH3B2 or ALDH1A3 | 17379813, 18621017 Closed in the default model.
MAR06767 | 3-methoxy-4-hydroxyphenylacetaldehyde + H2O + NADP+ -> 2 H+ + homovanillate + NADPH | cytosol | 1.2.1.5 | ALDH3B1 or ALDH3A1 or ALDH3B2 or ALDH1A3 | 1898068 Closed in the default model.
MAR06808 | dopamine + H2O2 -> dopamine-O-quinone + 2 H2O | cytosol | 1.11.1.7 | PRDX6 or EPX or PXDN or PXDNL or LPO | 9164836 Closed in the default model.
MAR06813 | dopamine-O-quinone + H2O2 -> dopaminochrome + H+ + 2 H2O | cytosol | 1.11.1.7, 1.11.1.8, 1.11.2.2 | MPO or TPO or PRDX6 or EPX or LPO | - Closed in the default model.
MAR06817 | dopaminochrome + H+ + NADPH <-> leukoaminochrome + NADP+ | cytosol | 1.6.5.5 | CRYZ | 9164836
MAR06729 | 2 H+ + O2 + tyrosine -> H2O + L-dopa | cytosol | 1.14.18.1 | TYR | - Closed in the default model.
MAR06768 | AKG + tyrosine -> 4-hydroxyphenylpyruvate + glutamate | cytosol | 2.6.1.1, 2.6.1.5, 2.6.1.57 | GOT1 or GOT2 or TAT | 15865, 3207426, 4396841, 7719646, 7999802
MAR06772 | 4-hydroxyphenylpyruvate + O2 -> CO2 + homogentisate | cytosol | 1.13.11.27 | HPD | 2014797, 3037254, 4627454 Closed in the default model.
MAR06774 | homogentisate + O2 -> 4-maleylacetoacetate + H+ | cytosol | 1.13.11.5 | HGD | 7705358, 9244427
MAR06776 | 4-maleylacetoacetate -> fumarylacetoacetate | cytosol | 5.2.1.2 | GSTZ1 | -
MAR06778 | fumarylacetoacetate + H2O -> acetoacetate + fumarate + H+ | cytosol | 3.7.1.2 | FAH | 8364576
MAR06782 | 4-hydroxyphenylpyruvate + H+ + NADH -> 4-hydroxyphenyllactate + NAD+ | cytosol | 1.1.1.222, 1.1.1.237 | - | -
MAR06783 | 4-hydroxyphenyllactate -> 4-coumarate + H2O | cytosol | - | - | - Closed in the default model.
MAR06784 | 4-coumarate + ATP + CoA -> 4-coumaroyl-CoA + AMP + PPi | cytosol | 6.2.1.12 | - | -
MAR06785 | 4-coumaroyl-CoA + CoA + H2O + NAD+ -> 4-hydroxybenzoyl-CoA + acetyl-CoA + H+ + NADH | cytosol | - | - | -
MAR06786 | 4-hydroxybenzoyl-CoA + H2O -> 4-hydroxybenzoate + CoA + H+ | cytosol | 3.1.2.23 | - | -
MAR04222 | 4-hydroxy-2-quinolinecarboxylic acid + glutamate + H2O <-> AKG + kynurenine | cytosol | 2.6.1.7 | AADAT or KYAT3 or KYAT1 | 10756023, 10756023
MAR04244 | 3-hydroxy-L-kynurenine + AKG -> 4-(2-amino-3-hydroxyphenyl)-2,4-dioxobutanoate + glutamate | cytosol | 2.6.1.7 | AADAT or KYAT3 or KYAT1 | 1017797 Closed in the default model.
MAR04245 | 4-(2-amino-3-hydroxyphenyl)-2,4-dioxobutanoate -> H2O + xanthurenate | cytosol | - | - | 18124509, 6027578 Closed in the default model.
MAR04246 | 3-hydroxy-L-kynurenine + AKG <-> glutamate + H2O + xanthurenate | cytosol | 2.6.1.7 | AADAT or KYAT3 or KYAT1 | 10559215, 8908429
MAR06725 | AKG + phenylalanine -> glutamate + phenylpyruvate | cytosol | 2.6.1.1, 2.6.1.5, 2.6.1.57 | GOT1 or GOT2 or TAT | - Closed in the default model.
MAR06726 | O2 + phenylpyruvate -> 2-hydroxyphenylacetate + CO2 | cytosol | 1.13.11.27 | HPD | -
MAR04220 | 3-hydroxy-L-kynurenine + H2O + NADP+ <-> H+ + kynurenine + NADPH + O2 | cytosol | 1.14.13.9 | KMO | -
MAR04224 | H2O + kynurenine -> alanine + anthranilate + H+ | cytosol | 3.7.1.3 | KYNU | 12850267, 2243296, 2732805, 377059, 501446, 6027578, 6466295
MAR06720 | 2 H+ + kynurenine + UDP-glucuronate -> 3-hydroxykynurenine-O-beta-D-glucoside + UDP | cytosol | - | - | - Closed in the default model.
MAR06721 | 3-hydroxykynurenine-O-beta-D-glucoside + NADH -> 4-(2-amino-3-hydroxyphenyl)-4-oxobutanoic acid-O-glucoside + NAD+ + NH3 | cytosol | 3.5.4.- | - | 10409626 Closed in the default model.
MAR06770 | H2O + O2 + tyrosine -> 4-hydroxyphenylpyruvate + H+ + H2O2 + NH3 | cytosol | 1.4.3.2 | IL4I1 | 15865, 3207426, 4396841, 7719646, 7999802 Closed in the default model.
MAR06787 | H+ + tyrosine -> CO2 + tyramine | cytosol | 4.1.1.28 | DDC | -
MAR06789 | H2O + O2 + tyramine -> 4-hydroxyphenylacetaldehyde + H+ + H2O2 + NH3 | cytosol | 1.4.3.4, 1.4.3.21 | AOC1 or MAOB or AOC3 or AOC2 or MAOA | -
MAR06790 | 4-hydroxyphenylacetaldehyde + H2O + NAD+ -> 4-hydroxyphenylacetate + 2 H+ + NADH | cytosol | 1.2.1.5 | ALDH3B1 or ALDH3A1 or ALDH3B2 or ALDH1A3 | - Closed in the default model.
MAR06791 | 4-hydroxyphenylacetaldehyde + H2O + NADP+ -> 4-hydroxyphenylacetate + 2 H+ + NADPH | cytosol | 1.2.1.5 | ALDH3B1 or ALDH3A1 or ALDH3B2 or ALDH1A3 | -
MAR06874 | O2 + tyrosine -> H2O + L-dopaquinone | cytosol | 1.14.18.1 | TYR | - Closed in the default model.
MAR06876 | 2-carboxy-2,3-dihydro-5,6-dihydroxyindole + L-dopaquinone -> L-dopa + L-dopachrome | cytosol | - | - | 11744399 Closed in the default model.
MAR06888 | L-dopachrome -> 5,6-dihydroxyindole-2-carboxylate | cytosol | 5.3.3.12 | DCT | - Closed in the default model.
MAR04214 | O2 + tryptophan -> L-formylkynurenine | cytosol | 1.13.11.11, 1.13.11.52 | IDO1 or TDO2 or IDO2 | 10564724, 446865, 7514170 Closed in the default model.
MAR04216 | H2O + L-formylkynurenine -> formate + H+ + kynurenine | cytosol | 3.5.1.49, 3.5.1.9 | AFMID | - Closed in the default model.
MAR04218 | H2O + L-formylkynurenine -> alanine + formylanthranilate + H+ | cytosol | 3.7.1.3 | KYNU | 11354681, 162555, 17334708, 1772066 Closed in the default model.
MAR04219 | formylanthranilate + H2O -> anthranilate + formate + H+ | cytosol | 3.5.1.9 | AFMID | 4140137, 4190298 Closed in the default model.
MAR04225 | 3-hydroxy-L-kynurenine + H2O -> 3-hydroxyanthranilate + alanine | cytosol | 3.7.1.3 | KYNU | -
MAR04231 | 2-amino-3-carboxymuconate semialdehyde + H+ -> 2-aminomuconate semialdehyde + CO2 | cytosol | 4.1.1.45 | ACMSD | 12140278
MAR04232 | 2-aminomuconate semialdehyde <-> H+ + H2O + picolinic acid | cytosol | - | - | 9291104
MAR04233 | 2-aminomuconate semialdehyde + H2O + NAD+ -> 2-aminomuconate + 2 H+ + NADH | cytosol | 1.2.1.32 | - | - Closed in the default model.
MAR04235 | 2-aminomuconate + H2O + NADPH -> 2-oxoadipate + NADP+ + NH3 | cytosol | 1.5.1.- | - | - Closed in the default model.
MAR04242 | glutaryl-CoA + H+ + ubiquinone -> CO2 + crotonyl-CoA + ubiquinol | mitochondria | 1.3.8.6 | GCDH | 3081514
MAR04243 | FAD + glutaryl-CoA + H+ -> CO2 + crotonyl-CoA + FADH2 | mitochondria | 1.3.8.6 | GCDH | -
MAR06707 | H+ + tryptophan -> CO2 + tryptamine | cytosol | 4.1.1.28 | DDC | -
MAR06713 | H2O + O2 + tryptamine -> H+ + H2O2 + indole-3-acetaldehyde + NH3 | cytosol | 1.4.3.4, 1.4.3.22 | AOC1 or MAOB or MAOA | -
MAR06714 | H2O + indole-3-acetaldehyde + NAD+ -> 2 H+ + indoleacetate + NADH | cytosol | 1.2.1.3 | ALDH3A2 or ALDH2 or ALDH1B1 or ALDH9A1 or ALDH7A1 | -
MAR06716 | 5-hydroxy-L-tryptophan + O2 -> 5-hydroxy-N-formylkynurenine | cytosol | 1.13.11.52 | IDO1 or IDO2 | - Closed in the default model.
MAR06717 | 5-hydroxy-N-formylkynurenine + H2O -> 5-hydroxykynurenine + formate + H+ | cytosol | 3.5.1.9 | AFMID | - Closed in the default model.
MAR06718 | 5-hydroxykynurenine + H+ -> 5-hydroxykynurenamine + CO2 | cytosol | 4.1.1.28 | DDC | - Closed in the default model.
MAR06719 | 5-hydroxykynurenamine + O2 -> 4,6-dihydroxyquinoline + H+ + H2O2 + NH3 | cytosol | 1.4.3.4 | MAOB or MAOA | - Closed in the default model.
MAR06736 | salsolinol + SAM -> H+ + N-methylsalsolinol + SAH | cytosol | 2.1.1.6 | COMT or LRRC51 or TOMT | 10556560, 8891913, 10556560, 8891913, 10556560, 8891913, 10556560, 8891913 Closed in the default model.
MAR06738 | H2O + salsolinol-1-carboxylate -> dopamine + pyruvate | cytosol | - | - | 10556560, 10556560, 8891914, 8891914, 8891914, 10556560 Closed in the default model.
MAR06740 | salsolinol-1-carboxylate -> 1,2-dehydrosalsolinol + CO2 + 2 H+ | cytosol | 4.1.1.28 | DDC | 10556560, 8891913, 10556560, 8891913, 10556560, 8891913, 10556560, 8891913 Closed in the default model.
MAR06742 | 4,6,7-trihydroxy-1,2,3,4-tetrahydroisoquinoline + H2O -> formaldehyde + noradrenaline | cytosol | - | - | 8891913 Closed in the default model.
MAR06807 | 6,7-dihydroxy-1,2,3,4-tetrahydroisoquinoline + H2O -> dopamine + formaldehyde | cytosol | - | - | 8891913 Closed in the default model.
MAR06811 | 5-S-glutathionyl-dopamine -> dopamine-O-quinone + GSH | cytosol | 2.5.1.18 | MGST1 or GSTO2 or GSTP1 or MGST2 or GSTT2 or GSTZ1 or GSTT2B or GSTM1 or GSTM5 or GSTM3 or MGST3 or GSTO1 or HPGDS or GSTM4 or GSTA4 or GSTA3 or GSTA5 or GSTK1 or GSTM2 or GSTA1 or GSTA2 | 9164836, 10903891 Closed in the default model.
MAR06849 | 3,5-diiodo-L-thyronine + NADPH -> 3-monoiodo-L-thyronine + iodide + NADP+ | endoplasmic reticulum | 1.97.1.10 | DIO2 or DIO1 | - Closed in the default model.
MAR06841 | 3,5-diiodo-L-thyronine + iodide + NADP+ -> NADPH + triiodothyronine | endoplasmic reticulum | 1.97.1.10 | DIO2 or DIO1 | - Closed in the default model.
MAR06875 | 2-carboxy-2,3-dihydro-5,6-dihydroxyindole + H+ -> L-dopaquinone | cytosol | - | - | 11744399 Closed in the default model.
MAR06877 | 5-S-cysteinyldopa -> cysteine + L-dopaquinone | cytosol | - | - | 8931873, 8819121, 8819121, 8931873, 8819121, 8931873 Closed in the default model.
MAR06883 | 5-S-glutathionyl-L-dopa -> GSH + L-dopaquinone | cytosol | 2.5.1.18 | MGST1 or GSTO2 or GSTP1 or MGST2 or GSTT2 or GSTZ1 or GSTT2B or GSTM1 or GSTM5 or GSTM3 or MGST3 or GSTO1 or HPGDS or GSTM4 or GSTA4 or GSTA3 or GSTA5 or GSTK1 or GSTM2 or GSTA1 or GSTA2 | 10903891, 10903891, 10903891, 10903891 Closed in the default model.
MAR07628 | O2 + phenylalanine -> 2-phenylacetamide + CO2 + H2O | cytosol | 1.11.1.7 | PRDX6 or EPX or PXDN or PXDNL or LPO | -
MAR07756 | 2-phenylacetamide + H2O -> H+ + NH3 + phenylacetate | cytosol | 3.5.1.4 | FAAH2 | -
MAR08794 | ATP + CoA + phenylacetate -> AMP + phenylacetyl-CoA + PPi | cytosol | - | - | -
MAR08795 | glutamine + phenylacetyl-CoA -> CoA + phenylacetylglutamine | cytosol | - | - | -
MAR08796 | glycine + phenylacetyl-CoA -> CoA + H+ + phenylacetylglycine | cytosol | 2.3.1.13 | GLYAT | - Closed in the default model.
MAR08539 | O2 + phenylalanine + tetrahydrobiopterin -> 4alpha-hydroxytetrahydrobiopterin + tyrosine | cytosol | 1.14.16.1 | PAH | - Closed in the default model.
MAR06826 | 3,3-diiodo-L-thyronine + iodide + NADP+ <-> NADPH + triiodothyronine | cytosol | 1.97.1.10, 1.97.1.11 | DIO3 or DIO2 or DIO1 | -
MAR06854 | iodide + NADP+ + triiodothyronine <-> NADPH + thyroxine | cytosol | 1.97.1.10 | DIO2 or DIO1 | -
MAR06829 | 3,3-diiodo-L-thyronine + PAPS -> 3,3-diiodo-L-thyronine-4-O-sulfate + H+ + PAP | cytosol | 2.8.2.- | NDST1 or UST or CHST10 or CHST8 or SULT4A1 or CHST5 or HS6ST1 or NDST4 or CHST4 or CHST7 or HS2ST1 or CHST9 or GAL3ST2 or NDST3 or NDST2 or HS6ST2 or SULT1B1 or CHST2 or GAL3ST3 or CHST6 or HS6ST3 or GAL3ST4 or SULT1C4 or SULT1C2 | 10199779, 9463486, 8767510, 11397879, 12039030 Closed in the default model.
MAR06831 | 3,3-diiodo-L-thyronine-4-O-sulfate + H2O -> 3,3-diiodo-L-thyronine + H+ + sulfate | cytosol | 3.1.6.2 | STS | 8767510, 2765556, 7263841, 11861502, 3988241 Closed in the default model.
MAR06834 | 3,3-diiodo-L-thyronine + iodide + NADP+ <-> NADPH + reverse triiodthyronine | cytosol | 1.97.1.10 | DIO2 or DIO1 | -
MAR06838 | PAPS + reverse triiodthyronine -> 3,5,3-triiodothyronine-4-sulfate + H+ + PAP | cytosol | 2.8.2.- | SULT1B1 or SULT1C2 | 10199779, 9463486, 8767510, 11397879, 12039030 Closed in the default model.
MAR06839 | 3,5,3-triiodothyronine-4-sulfate + H2O -> H+ + reverse triiodthyronine + sulfate | cytosol | 3.1.6.2 | STS | 3988241, 8767510, 2765556, 7263841, 11861502 Closed in the default model.
MAR06844 | 3,5-diiodo-L-thyronine + PAPS -> 3,5-diiodo-L-thyronine-4-O-sulfate + H+ + PAP | cytosol | 2.8.2.- | SULT1B1 or SULT1C2 | 10199779, 9463486, 8767510, 11397879, 12039030 Closed in the default model.
MAR06845 | 3,5-diiodo-L-thyronine-4-O-sulfate + H2O -> 3,5-diiodo-L-thyronine + H+ + sulfate | cytosol | 3.1.6.2 | STS | 3988241, 8767510, 2765556, 7263841, 11861502 Closed in the default model.
MAR06850 | 3-monoiodo-L-thyronine + PAPS -> 3-monoiodo-L-thyronine-4-O-sulfate + H+ + PAP | cytosol | 2.8.2.- | SULT1B1 or SULT1C2 | 10199779, 9463486, 8767510, 11397879, 12039030 Closed in the default model.
MAR06851 | 3-monoiodo-L-thyronine-4-O-sulfate + H2O -> 3-monoiodo-L-thyronine + H+ + sulfate | cytosol | 3.1.6.2 | STS | 3988241, 8767510, 2765556, 7263841, 11861502 Closed in the default model.

Subsystem: Phenylalanine, tyrosine and tryptophan biosynthesis